H. lacustris v0.0.1 (asaldivar93/haematococcus_lacustris): G_Starch and sucrose metabolism
Organism: an organism or community that the file does not name
13 reactions and 8 genes.

reaction | equation | compartment | EC | gene rule | PMID
ABFPTh: ATP:D-fructose 6-phosphotransferase, chloroplast | ATP + beta-D-fructose => ADP + beta-D-Fructose 6-phosphate + H+ | chloroplast | 2.7.1.1, 2.7.1.4 | KAJ9530881.1 | -
UGDH: UDP-glucose 6-dehydrogenase | H2O + 2 NAD+ + UDP-glucose => 3 H+ + 2 NADH + UDP-D-glucuronate | cytoplasm | - | KAJ9515019.1 | -
UGDC: UDP-glucuronate decarboxylase | H+ + UDP-D-glucuronate => CO2 + UDP-D-xylose | cytoplasm | - | KAJ9510081.1 | -
UGE: UDP-glucuronate 4-epimerase | UDP-D-glucuronate <=> UDP-D-galacturonate | cytoplasm | 5.1.3.6 | KAJ9513083.1 | -
AATHA: alpha,alpha-trehalase (glc-A) | H2O + Trehalose => 2 alpha-D-glucose | cytoplasm | 3.2.1.20, 3.2.1.28 | - | -
AATHB: alpha,alpha-trehalase (glc-B) | H2O + Trehalose => 2 beta-D-glucose | cytoplasm | 3.2.1.28 | - | -
ABFPT: ATP:D-fructose 6-phosphotransferase | ATP + beta-D-fructose => ADP + beta-D-Fructose 6-phosphate + H+ | cytoplasm | 2.7.1.1, 2.7.1.4 | KAJ9530881.1 | -
UFAGT: UDP-glucose:D-fructose-6-phosphate 2-alpha-D-glucosyltransferase | beta-D-Fructose 6-phosphate + UDP-glucose => H+ + sucrose-6-phosphate + UDP | cytoplasm | 2.4.1.14 | KAJ9515791.1 | -
BFFS: beta-fructofuranosidase | H2O + sucrose-6-phosphate => beta-D-fructose + alpha-D-glucose 6 phosphate | cytoplasm | 3.2.1.26 | KAJ9533191.1 | -
UG6PGT: UDPglucose:D-glucose-6-phosphate 1-alpha-D-glucosyltransferase | alpha-D-glucose 6 phosphate + UDP-glucose => H+ + alpha,alpha'-Trehalose 6-phosphate + UDP | cytoplasm | 2.4.1.15 | - | -
TRE6PP: trehalose-phosphatase | H2O + alpha,alpha'-Trehalose 6-phosphate => Phosphate + Trehalose | cytoplasm | 3.1.3.12 | KAJ9533215.1 | -
SPP: sucrose-phosphate phosphatase | H2O + sucrose-6-phosphate => Phosphate + Sucrose | cytoplasm | 3.1.3.24 | KAJ9532414.1 | -
SAGH: sucrose alpha-glucohydrolase | H2O + Sucrose => beta-D-fructose + alpha-D-glucose | cytoplasm | 3.2.1.20, 3.2.1.26, 3.2.1.48 | KAJ9533191.1 | -